BC03_26 (blhansen/GEM_method_review): Valine, leucine, and isoleucine metabolism
Organism: an organism or community that the file does not name
9 reactions and 12 genes.
The model file names no subsystems; reactions are grouped by the subsystem or pathway that their identifiers have in BiGG, VMH, KEGG or MetaCyc, so a group may be only a fragment of its pathway.

1. 3-hydroxyisobutyryl-CoA hydrolase, mitochondrial, EC 3.1.2.4
   3-hydroxy-2-methylpropanoyl-CoA + H2O -> 3-hydroxy-2-isobutyrate + coenzyme A(4-) + H+  (mitochondrion)

2. 3-hydroxyisobutyrate dehydrogenase, mitochondrial, EC 1.1.1.31
   3-hydroxy-2-isobutyrate + NAD(1-) <-> 2-methyl-3-oxopropanoate + H+ + NADH(2-)  (mitochondrion)
   Genes: HGNC:4907

3. malonate-semialdehyde dehydrogenase (acetylating), mitochondrial, EC 1.2.1.18
   2-methyl-3-oxopropanoate + coenzyme A(4-) + NAD(1-) -> H+ + (R)-methylmalonyl-CoA(5-) + NADH(2-)  (mitochondrion)

4. methylmalonyl-CoA mutase, EC 5.4.99.2
   (R)-methylmalonyl-CoA(5-) <-> succinyl-CoA(5-)  (mitochondrion)
   Genes: HGNC:7526

5. 2-oxoisovalerate dehydrogenase (acylating; 4-methyl-2-oxopentaoate), mitochondrial, EC 1.2.1, 1.2.1.25
   4-methyl-2-oxopentanoate + coenzyme A(4-) + NAD(1-) -> CO2 + isovaleryl-CoA(4-) + NADH(2-)  (mitochondrion)
   Genes: (HGNC:2698 and HGNC:HGNC:987 and HGNC:986 and HGNC:HGNC:2898) or (HGNC:2698 and HGNC:HGNC:2898 and HGNC:HGNC:987 and HGNC:986)

6. 2-oxoisovalerate dehydrogenase (acylating; 3-methyl-2-oxobutanoate), mitochondrial, EC 1.2.1.25
   3-methyl-2-oxobutanoate + coenzyme A(4-) + NAD(1-) -> CO2 + isobutyryl-CoA(4-) + NADH(2-)  (mitochondrion)
   Genes: (HGNC:2698 and HGNC:HGNC:987 and HGNC:986 and HGNC:HGNC:2898) or (HGNC:2698 and HGNC:HGNC:2898 and HGNC:HGNC:987 and HGNC:986)

7. acyl-CoA dehydrogenase (isobutyryl-CoA), mitochondrial, EC 1.3.8, 1.3.99.3
   FAD + isobutyryl-CoA(4-) -> methacrylyl-CoA + FADH2(2-)  (mitochondrion)
   Genes: HGNC:87 or HGNC:89

8. 3-hydroxyacyl-CoA dehydratase (3-hydroxyisobutyryl-CoA) (mitochondria), EC 4.2.1.17
   methacrylyl-CoA + H2O <-> 3-hydroxy-2-methylpropanoyl-CoA  (mitochondrion)
   Genes: HGNC:3151 or (HGNC:4801 and HGNC:4803)

9. 2-Methylpropanoyl-CoA:oxygen 2,3-oxidoreductase Valine, leucine and isoleucine degradation EC:1.3.99.2
   isobutyryl-CoA(4-) + coenzyme Q10 -> methacrylyl-CoA + ubiquinol-10  (mitochondrion)
   Genes: HGNC:90